Tryptophan metabolism in Pseudomonas putida KT2440
Subsystem of RA2 (SystemsBioinformatics/pub-data), a genome-scale metabolic model of Pseudomonas putida KT2440. It holds 14 reactions and 19 genes.

- Oxygen + L-Tryptophan -> H2O + CO2 + (Indol-3-yl)acetamide in the system. L-tryptophan:oxygen 2-oxidoreductase (decarboxylating) (EC 1.13.12.3), encoded by PP_0383.
- H2O + (Indol-3-yl)acetamide -> Ammonia + Indole-3-acetate in the system. Indole-3-acetamide amidohydrolase (EC 3.5.1.4), encoded by PP_2932.
- H2O + NAD+ + Indole-3-acetaldehyde <-> NADH + H+ + Indole-3-acetate in the system. Indole-3-acetaldehyde:NAD+ oxidoreductase (EC 1.2.1.3), encoded by PP_2487 or PP_3646 or PP_1948 or PP_0708 or PP_5372 or PP_2694 or PP_5120 or PP_5258.
- L-Tryptophan <-> CO2 + Tryptamine in the system. L-Tryptophan decarboxy-lyase (EC 4.1.1.28), encoded by PP_2552.
- H2O + Oxygen + Tryptamine -> Ammonia + Hydrogen peroxide + Indole-3-acetaldehyde in the system. Tryptamine:oxygen oxidoreductase(deaminating) (EC 1.4.3.4, 1.4.3.22), encoded by PP_4983 or PP_4155.
- NAD+ + CoA + 2-Oxoadipate -> NADH + CO2 + H+ + Glutaryl-CoA in the system. 2-oxoadipate dehydrogenase complex (EC 1.2.4.2, 1.8.1.4, 2.3.1.61), encoded by PP_4189.
- 4 Oxygen + 2 3-Hydroxyanthranilate -> 2 Hydrogen peroxide + 2 H+ + 2 O2.- + Cinnavalininate in the system. Hydorogen-peroxide:hydrogen-peroxide oxidoreductase (EC 1.11.1.6, 1.11.1.21), encoded by PP_0481 or PP_0115 or PP_3668.
- 5-Hydroxy-L-tryptophan <-> CO2 + Serotonin in the system. 5-Hydroxy-L-tryptophan decarboxy-lyase (EC 4.1.1.28), encoded by PP_2552.
- H2O + Oxygen + Serotonin <-> Ammonia + Hydrogen peroxide + 5-Hydroxyindoleacetaldehyde in the system. 5-Hydroxytryptamine:oxygen oxidoreductase(deaminating)(flavin-containing) (EC 1.4.3.4), encoded by PP_4983 or PP_4155.
- H2O + NAD+ + 5-Hydroxyindoleacetaldehyde <-> NADH + H+ + 5-Hydroxyindoleacetate in the system. 5-Hydroxyindoleacetaldehyde:NAD+ oxidoreductase (EC 1.2.1.3), encoded by PP_2487 or PP_3646 or PP_1948 or PP_0708 or PP_5372 or PP_2694 or PP_5120 or PP_5258.
- 2 H2O + 3-Indoleacetonitrile -> Ammonia + Indole-3-acetate in the system. 3-Indoleacetonitrile aminohydrolase (EC 3.5.5.1), encoded by PP_0939 or PP_4463.
- H2O + NAD+ + 2-Aminomuconate semialdehyde <-> NADH + H+ + 2-Aminomuconate in the system. 2-Aminomuconate semialdehyde:NAD+ 6-oxidoreductase (EC 1.2.1.32), encoded by PP_2487 or PP_3646 or PP_1948 or PP_5372.
- Oxygen + 3-Hydroxykynurenamine -> Ammonia + Hydrogen peroxide + 4,8-Dihydroxyquinoline in the system. 3-Hydroxykynurenamine:oxygen oxidoreductase(deaminating)(flavin-containing) (EC 1.4.3.4), encoded by PP_4983 or PP_4155.
- 5-Hydroxykynurenine -> CO2 + 5-Hydroxykynurenamine in the system. 5-Hydroxykynurenamine decarboxy-lyase (EC 4.1.1.28), encoded by PP_2552.

Genes: PP_0383, PP_2552, PP_4189, PP_4983, PP_4155, PP_0481, PP_0115, PP_3668, PP_2487, PP_3646, PP_1948, PP_0708, PP_5372, PP_2694, PP_5120, PP_5258, PP_0939, PP_4463, PP_2932